Transport, periplasmatic in Escherichia coli KTE58 (part 2 of 5)
Subsystem of AGORA2 Escherichia coli KTE58, a genome-scale metabolic model of Escherichia coli KTE58, version 2.01. It holds 1134 reactions.

211. Glucuronate transport in via proton symport N-(4-Hydroxyphenyl)Propanamide Glucuronide (AM5 Glucuronide), periplasmatic
   N-(4-Hydroxyphenyl)Propanamide Glucuronide (AM5 Glucuronide) [periplasm] + H+ [periplasm] → N-(4-Hydroxyphenyl)Propanamide Glucuronide (AM5 Glucuronide) [cytosol] + H+ [cytosol]

212. beta-glucuronidase reaction product export N-(4-Hydroxyphenyl)Propanamide (AM5), periplasmatic
   N-(4-Hydroxyphenyl)Propanamide (AM5) [cytosol] → N-(4-Hydroxyphenyl)Propanamide (AM5) [periplasm]

213. N-(4-Hydroxyphenyl)Propanamide (AM5) diffusion extracellular to periplasm
   N-(4-Hydroxyphenyl)Propanamide (AM5) [extracellular space] ⇌ N-(4-Hydroxyphenyl)Propanamide (AM5) [periplasm]

214. Desmethylnoralfentanil Glucuronide (AM6 Glucuronide) diffusion extracellular to periplasm
   Desmethylnoralfentanil Glucuronide (AM6 Glucuronide) [extracellular space] ⇌ Desmethylnoralfentanil Glucuronide (AM6 Glucuronide) [periplasm]

215. Glucuronate transport in via proton symport Desmethylnoralfentanil Glucuronide (AM6 Glucuronide), periplasmatic
   Desmethylnoralfentanil Glucuronide (AM6 Glucuronide) [periplasm] + H+ [periplasm] → Desmethylnoralfentanil Glucuronide (AM6 Glucuronide) [cytosol] + H+ [cytosol]

216. beta-glucuronidase reaction product export Desmethylnoralfentanil (AM6), periplasmatic
   Desmethylnoralfentanil (AM6) [cytosol] → Desmethylnoralfentanil (AM6) [periplasm]

217. Desmethylnoralfentanil (AM6) diffusion extracellular to periplasm
   Desmethylnoralfentanil (AM6) [extracellular space] ⇌ Desmethylnoralfentanil (AM6) [periplasm]

218. Carboxylamiodarone Glucuronide (M19) diffusion extracellular to periplasm
   Carboxylamiodarone Glucuronide (M19) [extracellular space] ⇌ Carboxylamiodarone Glucuronide (M19) [periplasm]

219. Glucuronate transport in via proton symport Carboxylamiodarone Glucuronide (M19), periplasmatic
   Carboxylamiodarone Glucuronide (M19) [periplasm] + H+ [periplasm] → Carboxylamiodarone Glucuronide (M19) [cytosol] + H+ [cytosol]

220. beta-glucuronidase reaction product export Carboxylamiodarone (M12), periplasmatic
   Carboxylamiodarone (M12) [cytosol] → Carboxylamiodarone (M12) [periplasm]

221. Carboxylamiodarone (M12) diffusion extracellular to periplasm
   Carboxylamiodarone (M12) [extracellular space] ⇌ Carboxylamiodarone (M12) [periplasm]

222. Amiodarone Glucuronide (M16) diffusion extracellular to periplasm
   Amiodarone Glucuronide (M16) [extracellular space] ⇌ Amiodarone Glucuronide (M16) [periplasm]

223. Glucuronate transport in via proton symport Amiodarone Glucuronide (M16), periplasmatic
   Amiodarone Glucuronide (M16) [periplasm] + H+ [periplasm] → Amiodarone Glucuronide (M16) [cytosol] + H+ [cytosol]

224. beta-glucuronidase reaction product export Amiodarone, periplasmatic
   Amiodarone [cytosol] → Amiodarone [periplasm]

225. Amiodarone diffusion extracellular to periplasm
   Amiodarone [extracellular space] ⇌ Amiodarone [periplasm]

226. Amantadine M6 Glucuronide diffusion extracellular to periplasm
   Amantadine M6 Glucuronide [extracellular space] ⇌ Amantadine M6 Glucuronide [periplasm]

227. Glucuronate transport in via proton symport Amantadine M6 Glucuronide, periplasmatic
   Amantadine M6 Glucuronide [periplasm] + H+ [periplasm] → Amantadine M6 Glucuronide [cytosol] + H+ [cytosol]

228. beta-glucuronidase reaction product export Oxidation Product Of M3 M6, periplasmatic
   Oxidation Product Of M3 M6 [cytosol] → Oxidation Product Of M3 M6 [periplasm]

229. Oxidation Product Of M3 M6 diffusion extracellular to periplasm
   Oxidation Product Of M3 M6 [extracellular space] ⇌ Oxidation Product Of M3 M6 [periplasm]

230. 4-Aminobenzoylglycine Glucuronide diffusion extracellular to periplasm
   4-Aminobenzoylglycine Glucuronide [extracellular space] ⇌ 4-Aminobenzoylglycine Glucuronide [periplasm]

231. Glucuronate transport in via proton symport 4-Aminobenzoylglycine Glucuronide, periplasmatic
   4-Aminobenzoylglycine Glucuronide [periplasm] + H+ [periplasm] → 4-Aminobenzoylglycine Glucuronide [cytosol] + H+ [cytosol]

232. beta-glucuronidase reaction product export 4-Aminobenzoylglycine, periplasmatic
   4-Aminobenzoylglycine [cytosol] → 4-Aminobenzoylglycine [periplasm]

233. 4-Aminobenzoylglycine diffusion extracellular to periplasm
   4-Aminobenzoylglycine [extracellular space] ⇌ 4-Aminobenzoylglycine [periplasm]

234. L-arabinose diffusion extracellular to periplasm
   L-arabinose [extracellular space] ⇌ L-arabinose [periplasm]

235. L-arabinose transport via ABC system, periplasmatic, EC 3.6.3.17
   L-arabinose [periplasm] + ATP [cytosol] + H2O [cytosol] → ADP [cytosol] + L-arabinose [cytosol] + H+ [cytosol] + phosphate [cytosol]

236. Arbutin diffusion extracellular to periplasm
   Arbutin [extracellular space] ⇌ Arbutin [periplasm]

237. arbutin transport via PEP:Pyr PTS, periplasmatic
   Arbutin [periplasm] + Phosphoenolpyruvate [cytosol] → Arbutin 6-phosphate [cytosol] + Pyruvate [cytosol]

238. L-arginine diffusion extracellular to periplasm
   L-arginine [extracellular space] ⇌ L-arginine [periplasm]

239. Y+Lat2 Utilized Transport, periplasmatic
   L-arginine [periplasm] + Ornithine [cytosol] ⇌ L-arginine [cytosol] + Ornithine [periplasm]

240. ornithine transport via ABC system, periplasmatic, EC 3.6.3.21
   ATP [cytosol] + H2O [cytosol] + Ornithine [periplasm] → ADP [cytosol] + H+ [cytosol] + Ornithine [cytosol] + phosphate [cytosol]

241. putrescine/ornithine antiporter, periplasmatic
   Ornithine [cytosol] + Putrescine [periplasm] ⇌ Ornithine [periplasm] + Putrescine [cytosol]

242. Ornithine diffusion extracellular to periplasm
   Ornithine [extracellular space] ⇌ Ornithine [periplasm]

243. putrescine excretion (cytosol to extracellular), periplasmatic
   Putrescine [cytosol] → Putrescine [periplasm]

244. Putrescine-ABC transport, periplasmatic, EC 3.6.3.31
   ATP [cytosol] + H2O [cytosol] + Putrescine [periplasm] → ADP [cytosol] + H+ [cytosol] + phosphate [cytosol] + Putrescine [cytosol]

245. putrescine transport in via proton symport, periplasmatic
   H+ [periplasm] + Putrescine [periplasm] → H+ [cytosol] + Putrescine [cytosol]

246. Putrescine diffusion extracellular to periplasm
   Putrescine [extracellular space] ⇌ Putrescine [periplasm]

247. L-asparagine diffusion extracellular to periplasm
   L-asparagine [extracellular space] ⇌ L-asparagine [periplasm]

248. L-asparagine reversible transport via proton symport, periplasmatic
   L-asparagine [periplasm] + H+ [periplasm] ⇌ L-asparagine [cytosol] + H+ [cytosol]

249. L-aspartate diffusion extracellular to periplasm
   L-aspartate [extracellular space] ⇌ L-aspartate [periplasm]

250. L-aspartate transport via ABC system, periplasmatic, EC 3.6.3.21
   L-aspartate [periplasm] + ATP [cytosol] + H2O [cytosol] → ADP [cytosol] + L-aspartate [cytosol] + H+ [cytosol] + phosphate [cytosol]

251. Aspartate transport via proton symport (2 H) irreversible, periplasmatic
   L-aspartate [periplasm] + 2 H+ [periplasm] → L-aspartate [cytosol] + 2 H+ [cytosol]

252. L-asparate transport via proton symport (3 H), periplasmatic
   L-aspartate [periplasm] + 3 H+ [periplasm] → L-aspartate [cytosol] + 3 H+ [cytosol]

253. beta-glucuronidase reaction product export atorvastatin-acid, periplasmatic
   atorvastatin-acid [cytosol] → atorvastatin-acid [periplasm]

254. atorvastatin-acid diffusion extracellular to periplasm
   atorvastatin-acid [extracellular space] ⇌ atorvastatin-acid [periplasm]

255. atorvastatin-acyl-glucuronide / G2 diffusion extracellular to periplasm
   atorvastatin-acyl-glucuronide / G2 [extracellular space] ⇌ atorvastatin-acyl-glucuronide / G2 [periplasm]

256. Glucuronate transport in via proton symport atorvastatin-acyl-glucuronide / G2, periplasmatic
   atorvastatin-acyl-glucuronide / G2 [periplasm] + H+ [periplasm] → atorvastatin-acyl-glucuronide / G2 [cytosol] + H+ [cytosol]

257. atorvastatin-ether-glucuronide -G1 diffusion extracellular to periplasm
   atorvastatin-ether-glucuronide -G1 [extracellular space] ⇌ atorvastatin-ether-glucuronide -G1 [periplasm]

258. Glucuronate transport in via proton symport atorvastatin-ether-glucuronide -G1, periplasmatic
   atorvastatin-ether-glucuronide -G1 [periplasm] + H+ [periplasm] → atorvastatin-ether-glucuronide -G1 [cytosol] + H+ [cytosol]

259. atorvastatin-lactone-ether-glucuronide / G3 diffusion extracellular to periplasm
   atorvastatin-lactone-ether-glucuronide / G3 [extracellular space] ⇌ atorvastatin-lactone-ether-glucuronide / G3 [periplasm]

260. Glucuronate transport in via proton symport atorvastatin-lactone-ether-glucuronide / G3, periplasmatic
   atorvastatin-lactone-ether-glucuronide / G3 [periplasm] + H+ [periplasm] → atorvastatin-lactone-ether-glucuronide / G3 [cytosol] + H+ [cytosol]

261. beta-glucuronidase reaction product export atorvastatin-lactone, periplasmatic
   atorvastatin-lactone [cytosol] → atorvastatin-lactone [periplasm]

262. atorvastatin-lactone diffusion extracellular to periplasm
   atorvastatin-lactone [extracellular space] ⇌ atorvastatin-lactone [periplasm]

263. Bis-(P-Hydroxy-Phenyl)-Pyridyl-2-Methane Glucuronide diffusion extracellular to periplasm
   Bis-(P-Hydroxy-Phenyl)-Pyridyl-2-Methane Glucuronide [extracellular space] ⇌ Bis-(P-Hydroxy-Phenyl)-Pyridyl-2-Methane Glucuronide [periplasm]

264. Glucuronate transport in via proton symport Bis-(P-Hydroxy-Phenyl)-Pyridyl-2-Methane Glucuronide, periplasmatic
   Bis-(P-Hydroxy-Phenyl)-Pyridyl-2-Methane Glucuronide [periplasm] + H+ [periplasm] → Bis-(P-Hydroxy-Phenyl)-Pyridyl-2-Methane Glucuronide [cytosol] + H+ [cytosol]

265. beta-glucuronidase reaction product export (Bis-(P-Hydroxyphenyl)-Pyridyl-2-Methane, periplasmatic
   (Bis-(P-Hydroxyphenyl)-Pyridyl-2-Methane [cytosol] → (Bis-(P-Hydroxyphenyl)-Pyridyl-2-Methane [periplasm]

266. (Bis-(P-Hydroxyphenyl)-Pyridyl-2-Methane diffusion extracellular to periplasm
   (Bis-(P-Hydroxyphenyl)-Pyridyl-2-Methane [extracellular space] ⇌ (Bis-(P-Hydroxyphenyl)-Pyridyl-2-Methane [periplasm]

267. beta-glucuronidase reaction product export BILR 355, periplasmatic
   BILR 355 [cytosol] → BILR 355 [periplasm]

268. BILR 355 diffusion extracellular to periplasm
   BILR 355 [extracellular space] ⇌ BILR 355 [periplasm]

269. BILR M10 diffusion extracellular to periplasm
   BILR M10 [extracellular space] ⇌ BILR M10 [periplasm]

270. Glucuronate transport in via proton symport BILR M10, periplasmatic
   BILR M10 [periplasm] + H+ [periplasm] → BILR M10 [cytosol] + H+ [cytosol]

271. BILR M12 diffusion extracellular to periplasm
   BILR M12 [extracellular space] ⇌ BILR M12 [periplasm]

272. Glucuronate transport in via proton symport BILR M12, periplasmatic
   BILR M12 [periplasm] + H+ [periplasm] → BILR M12 [cytosol] + H+ [cytosol]

273. beta-glucuronidase reaction product export BILR M14, periplasmatic
   BILR M14 [cytosol] → BILR M14 [periplasm]

274. BILR M14 diffusion extracellular to periplasm
   BILR M14 [extracellular space] ⇌ BILR M14 [periplasm]

275. BILR M15 diffusion extracellular to periplasm
   BILR M15 [extracellular space] ⇌ BILR M15 [periplasm]

276. Glucuronate transport in via proton symport BILR M15, periplasmatic
   BILR M15 [periplasm] + H+ [periplasm] → BILR M15 [cytosol] + H+ [cytosol]

277. BILR M16 diffusion extracellular to periplasm
   BILR M16 [extracellular space] ⇌ BILR M16 [periplasm]

278. Glucuronate transport in via proton symport BILR M16, periplasmatic
   BILR M16 [periplasm] + H+ [periplasm] → BILR M16 [cytosol] + H+ [cytosol]

279. beta-glucuronidase reaction product export BILR M7, periplasmatic
   BILR M7 [cytosol] → BILR M7 [periplasm]

280. BILR M7 diffusion extracellular to periplasm
   BILR M7 [extracellular space] ⇌ BILR M7 [periplasm]

281. Bosentan Glucuronide diffusion extracellular to periplasm
   Bosentan Glucuronide [extracellular space] ⇌ Bosentan Glucuronide [periplasm]

282. Glucuronate transport in via proton symport Bosentan Glucuronide, periplasmatic
   Bosentan Glucuronide [periplasm] + H+ [periplasm] → Bosentan Glucuronide [cytosol] + H+ [cytosol]

283. beta-glucuronidase reaction product export Bosentan, periplasmatic
   Bosentan [cytosol] → Bosentan [periplasm]

284. Bosentan diffusion extracellular to periplasm
   Bosentan [extracellular space] ⇌ Bosentan [periplasm]

285. Biotin diffusion extracellular to periplasm
   Biotin [extracellular space] ⇌ Biotin [periplasm]

286. Biotin uptake via permease (reversible), periplasmatic
   Biotin [periplasm] ⇌ Biotin [cytosol]

287. butanesulfonate diffusion extracellular to periplasm
   butanesulfonate [extracellular space] ⇌ butanesulfonate [periplasm]

288. butanesulfonate transport via ABC system, periplasmatic
   ATP [cytosol] + butanesulfonate [periplasm] + H2O [cytosol] → ADP [cytosol] + butanesulfonate [cytosol] + H+ [cytosol] + phosphate [cytosol]

289. butyrate diffusion extracellular to periplasm
   Butyrate [extracellular space] ⇌ Butyrate [periplasm]

290. Butyrate Transport via Proton Symport, Reversible, periplasmatic
   Butyrate [periplasm] + H+ [periplasm] ⇌ Butyrate [cytosol] + H+ [cytosol]

291. Benzamide transport via proton symport, periplasm
   Benzamide [periplasm] + H+ [periplasm] ⇌ Benzamide [cytosol] + H+ [cytosol]

292. Benzoic Acid Glucuronide diffusion extracellular to periplasm
   Benzoic Acid Glucuronide [extracellular space] ⇌ Benzoic Acid Glucuronide [periplasm]

293. Glucuronate transport in via proton symport Benzoic Acid Glucuronide, periplasmatic
   Benzoic Acid Glucuronide [periplasm] + H+ [periplasm] → Benzoic Acid Glucuronide [cytosol] + H+ [cytosol]

294. beta-glucuronidase reaction product export Benzoate, periplasmatic
   benzoate [cytosol] → benzoate [periplasm]

295. benzoate diffusion extracellular to periplasm
   benzoate [extracellular space] ⇌ benzoate [periplasm]

296. chenodeoxycholate diffusion extracellular to periplasm
   chenodeoxycholate [extracellular space] ⇌ chenodeoxycholate [periplasm]

297. Bile acid transport, chenodeoxycholate, periplasmatic
   chenodeoxycholate [periplasm] + H+ [periplasm] ⇌ chenodeoxycholate [cytosol] + H+ [cytosol]

298. calcium(2+) diffusion extracellular to periplasm, EC 3.6.3.8
   calcium(2+) [extracellular space] ⇌ calcium(2+) [periplasm]

299. Calcium transport via proton antiport, irreversible, periplasmatic
   calcium(2+) [periplasm] + H+ [cytosol] → calcium(2+) [cytosol] + H+ [periplasm]

300. S-carboxy ibuprofen glucuronide diffusion extracellular to periplasm
   S-carboxy ibuprofen glucuronide [extracellular space] ⇌ S-carboxy ibuprofen glucuronide [periplasm]

301. Glucuronate transport in via proton symport (in),S-carboxy ibuprofen glucuronide, periplasmatic
   S-carboxy ibuprofen glucuronide [periplasm] + H+ [periplasm] → S-carboxy ibuprofen glucuronide [cytosol] + H+ [cytosol]

302. beta-glucuronidase reaction product export,S-carboxy ibuprofen, periplasmatic
   S-carboxy ibuprofen [cytosol] → S-carboxy ibuprofen [periplasm]

303. S-carboxy ibuprofen diffusion extracellular to periplasm
   S-carboxy ibuprofen [extracellular space] ⇌ S-carboxy ibuprofen [periplasm]

304. Cob(I)alamin diffusion extracellular to periplasm
   Cob(I)alamin [extracellular space] ⇌ Cob(I)alamin [periplasm]

305. Cob(1)alamin transport via ABC system, periplasmatic, EC 3.6.3.33
   ATP [cytosol] + Cob(I)alamin [periplasm] + H2O [cytosol] → ADP [cytosol] + Cob(I)alamin [cytosol] + H+ [cytosol] + phosphate [cytosol]

306. Cobalamin secretion, periplasmatic
   Cob(I)alamin [cytosol] → Cob(I)alamin [periplasm]

307. Cob(II)alamin diffusion extracellular to periplasm
   Cob(II)alamin [extracellular space] ⇌ Cob(II)alamin [periplasm]

308. Cob(II)alamin transport via ABC system, periplasmatic
   ATP [cytosol] + Cob(II)alamin [periplasm] + H2O [cytosol] → ADP [cytosol] + Cob(II)alamin [cytosol] + H+ [cytosol] + phosphate [cytosol]

309. Carbamazepine Glucuronide diffusion extracellular to periplasm
   Carbamazepine Glucuronide [extracellular space] ⇌ Carbamazepine Glucuronide [periplasm]

310. Glucuronate transport in via proton symport Carbamazepine Glucuronide, periplasmatic
   Carbamazepine Glucuronide [periplasm] + H+ [periplasm] → Carbamazepine Glucuronide [cytosol] + H+ [cytosol]

311. beta-glucuronidase reaction product export Carbamazepine, periplasmatic
   Carbamazepine [cytosol] → Carbamazepine [periplasm]

312. Carbamazepine diffusion extracellular to periplasm
   Carbamazepine [extracellular space] ⇌ Carbamazepine [periplasm]

313. cadmium transport out via ABC system, periplasmatic
   ATP [cytosol] + Cadmium [cytosol] + H2O [cytosol] → ADP [cytosol] + Cadmium [periplasm] + H+ [cytosol] + phosphate [cytosol]

314. Cadmium diffusion extracellular to periplasm
   Cadmium [extracellular space] ⇌ Cadmium [periplasm]

315. CD6168 Glucuronide diffusion extracellular to periplasm
   CD6168 Glucuronide [extracellular space] ⇌ CD6168 Glucuronide [periplasm]

316. Glucuronate transport in via proton symport CD6168 Glucuronide, periplasmatic
   CD6168 Glucuronide [periplasm] + H+ [periplasm] → CD6168 Glucuronide [cytosol] + H+ [cytosol]

317. beta-glucuronidase reaction product export CD6168, periplasmatic
   CD6168 [cytosol] → CD6168 [periplasm]

318. CD6168 diffusion extracellular to periplasm
   CD6168 [extracellular space] ⇌ CD6168 [periplasm]

319. cellobiose diffusion extracellular to periplasm
   cellobiose [extracellular space] ⇌ cellobiose [periplasm]

320. cellobiose transport via PEPPyr PTS, periplasmatic
   cellobiose [periplasm] + Phosphoenolpyruvate [cytosol] → 6-Phospho-beta-D-glucosyl-(1,4)-D-glucose [cytosol] + Pyruvate [cytosol]

321. L-cysteinylglycine diffusion extracellular to periplasm
   L-cysteinylglycine [extracellular space] ⇌ L-cysteinylglycine [periplasm]

322. L-cysteinylglycine transport via ABC system, periplasmatic
   ATP [cytosol] + L-cysteinylglycine [periplasm] + H2O [cytosol] → ADP [cytosol] + L-cysteinylglycine [cytosol] + H+ [cytosol] + phosphate [cytosol]

323. Chloramphenicol 3-Glucuronide diffusion extracellular to periplasm
   Chloramphenicol 3-Glucuronide [extracellular space] ⇌ Chloramphenicol 3-Glucuronide [periplasm]

324. Glucuronate transport in via proton symport Chloramphenicol 3-Glucuronide, periplasmatic
   Chloramphenicol 3-Glucuronide [periplasm] + H+ [periplasm] → Chloramphenicol 3-Glucuronide [cytosol] + H+ [cytosol]

325. beta-glucuronidase reaction product export Chloramphenicol, periplasmatic
   Chloramphenicol [cytosol] → Chloramphenicol [periplasm]

326. Chloramphenicol diffusion extracellular to periplasm
   Chloramphenicol [extracellular space] ⇌ Chloramphenicol [periplasm]

327. Cholate diffusion extracellular to periplasm
   Cholate [extracellular space] ⇌ Cholate [periplasm]

328. Bile acid transport, cholate, periplasmatic
   Cholate [periplasm] + H+ [periplasm] ⇌ Cholate [cytosol] + H+ [cytosol]

329. Choline diffusion extracellular to periplasm
   Choline [extracellular space] ⇌ Choline [periplasm]

330. choline transport via proton symport, reversible, periplasmatic
   Choline [periplasm] + H+ [periplasm] ⇌ Choline [cytosol] + H+ [cytosol]

331. Citrate diffusion extracellular to periplasm
   Citrate [extracellular space] ⇌ Citrate [periplasm]

332. Citrate transport via succinate antiport, periplasmatic
   Citrate [periplasm] + Succinate [cytosol] ⇌ Citrate [cytosol] + Succinate [periplasm]

333. succinate transport via proton symport (2 H), periplasmatic
   2 H+ [periplasm] + Succinate [periplasm] → 2 H+ [cytosol] + Succinate [cytosol]

334. Succinate transport via diffusion, periplasmatic
   Succinate [cytosol] ⇌ Succinate [periplasm]

335. Succintate transport via proton symport (3 H), periplasmatic
   3 H+ [periplasm] + Succinate [periplasm] → 3 H+ [cytosol] + Succinate [cytosol]

336. Succinate diffusion extracellular to periplasm
   Succinate [extracellular space] ⇌ Succinate [periplasm]

337. iron (III) dicitrate transport via ABC system, periplasmatic
   ATP [cytosol] + 2 Citrate [periplasm] + Fe3+ [periplasm] + H2O [cytosol] → ADP [cytosol] + 2 Citrate [cytosol] + Fe3+ [cytosol] + H+ [cytosol] + phosphate [cytosol]

338. Carboxycelecoxib Glucuronide diffusion extracellular to periplasm
   Carboxycelecoxib Glucuronide [extracellular space] ⇌ Carboxycelecoxib Glucuronide [periplasm]

339. Glucuronate transport in via proton symport Carboxycelecoxib Glucuronide, periplasmatic
   Carboxycelecoxib Glucuronide [periplasm] + H+ [periplasm] → Carboxycelecoxib Glucuronide [cytosol] + H+ [cytosol]

340. beta-glucuronidase reaction product export Carboxycelecoxib, periplasmatic
   Carboxycelecoxib [cytosol] → Carboxycelecoxib [periplasm]

341. Carboxycelecoxib diffusion extracellular to periplasm
   Carboxycelecoxib [extracellular space] ⇌ Carboxycelecoxib [periplasm]

342. Celecoxib Glucuronide diffusion extracellular to periplasm
   Celecoxib Glucuronide [extracellular space] ⇌ Celecoxib Glucuronide [periplasm]

343. Glucuronate transport in via proton symport Celecoxib Glucuronide, periplasmatic
   Celecoxib Glucuronide [periplasm] + H+ [periplasm] → Celecoxib Glucuronide [cytosol] + H+ [cytosol]

344. beta-glucuronidase reaction product export Celecoxib, periplasmatic
   Celecoxib [cytosol] → Celecoxib [periplasm]

345. Celecoxib diffusion extracellular to periplasm
   Celecoxib [extracellular space] ⇌ Celecoxib [periplasm]

346. beta-glucuronidase reaction product export Clopidogrel Carboxylic Acid, periplasmatic
   Clopidogrel Carboxylic Acid [cytosol] → Clopidogrel Carboxylic Acid [periplasm]

347. Clopidogrel Carboxylic Acid diffusion extracellular to periplasm
   Clopidogrel Carboxylic Acid [extracellular space] ⇌ Clopidogrel Carboxylic Acid [periplasm]

348. Clopidogrel Acyl-Beta-D-Glucuronide diffusion extracellular to periplasm
   Clopidogrel Acyl-Beta-D-Glucuronide [extracellular space] ⇌ Clopidogrel Acyl-Beta-D-Glucuronide [periplasm]

349. Glucuronate transport in via proton symport Clopidogrel Acyl-Beta-D-Glucuronide, periplasmatic
   Clopidogrel Acyl-Beta-D-Glucuronide [periplasm] + H+ [periplasm] → Clopidogrel Acyl-Beta-D-Glucuronide [cytosol] + H+ [cytosol]

350. Chloride diffusion extracellular to periplasm
   Chloride [extracellular space] ⇌ Chloride [periplasm]

351. Major Facilitator(MFS) TCDB:2.A.1.14.6, periplasmatic
   Chloride [periplasm] ⇌ Chloride [cytosol]

352. carbon dioxide diffusion extracellular to periplasm
   CO2 [extracellular space] ⇌ CO2 [periplasm]

353. CO2 Transporter via Diffusion, periplasmatic
   CO2 [periplasm] ⇌ CO2 [cytosol]

354. Co2+ diffusion extracellular to periplasm
   Co2+ [extracellular space] ⇌ Co2+ [periplasm]

355. cobalt transport in/out via permease (no H+), periplasmatic
   Co2+ [cytosol] ⇌ Co2+ [periplasm]

356. L-Carnitine diffusion extracellular to periplasm
   L-Carnitine [extracellular space] ⇌ L-Carnitine [periplasm]

357. Carnitine/butyrobetaine antiporter, periplasmatic
   L-Carnitine [periplasm] + gamma-butyrobetaine [cytosol] ⇌ L-Carnitine [cytosol] + gamma-butyrobetaine [periplasm]

358. gamma-butyrobetaine diffusion extracellular to periplasm
   gamma-butyrobetaine [extracellular space] ⇌ gamma-butyrobetaine [periplasm]

359. beta-glucuronidase reaction product export cerivastatin-M1, periplasmatic
   cerivastatin-M1 [cytosol] → cerivastatin-M1 [periplasm]

360. cerivastatin-M1 diffusion extracellular to periplasm
   cerivastatin-M1 [extracellular space] ⇌ cerivastatin-M1 [periplasm]

361. beta-glucuronidase reaction product export cerivastatin-M23, periplasmatic
   cerivastatin-M23 [cytosol] → cerivastatin-M23 [periplasm]

362. cerivastatin-M23 diffusion extracellular to periplasm
   cerivastatin-M23 [extracellular space] ⇌ cerivastatin-M23 [periplasm]

363. cytosine diffusion extracellular to periplasm
   cytosine [extracellular space] ⇌ cytosine [periplasm]

364. cytosine transport in via proton symport, periplasmatic
   cytosine [periplasm] + H+ [periplasm] → cytosine [cytosol] + H+ [cytosol]

365. crotonobetaine diffusion extracellular to periplasm
   crotonobetaine [extracellular space] ⇌ crotonobetaine [periplasm]

366. Crotonobetaine transport, periplasmatic
   crotonobetaine [cytosol] → crotonobetaine [periplasm]

367. Cu2+ diffusion extracellular to periplasm
   Cu2+ [extracellular space] ⇌ Cu2+ [periplasm]

368. Copper transport via ABC system, periplasmatic
   ATP [cytosol] + Cu2+ [periplasm] + H2O [cytosol] → ADP [cytosol] + Cu2+ [cytosol] + H+ [cytosol] + phosphate [cytosol]

369. Copper export via ATPase, periplasmatic
   ATP [cytosol] + Cu2+ [cytosol] + H2O [cytosol] → ADP [cytosol] + Cu2+ [periplasm] + H+ [cytosol] + phosphate [cytosol]

370. cerivastatin-M1-glucuronide diffusion extracellular to periplasm
   cerivastatin-M1-glucuronide [extracellular space] ⇌ cerivastatin-M1-glucuronide [periplasm]

371. Glucuronate transport in via proton symport cerivastatin-M1-glucuronide, periplasmatic
   cerivastatin-M1-glucuronide [periplasm] + H+ [periplasm] → cerivastatin-M1-glucuronide [cytosol] + H+ [cytosol]

372. cerivastatin-M23-glucuronide diffusion extracellular to periplasm
   cerivastatin-M23-glucuronide [extracellular space] ⇌ cerivastatin-M23-glucuronide [periplasm]

373. Glucuronate transport in via proton symport cerivastatin-M23-glucuronide, periplasmatic
   cerivastatin-M23-glucuronide [periplasm] + H+ [periplasm] → cerivastatin-M23-glucuronide [cytosol] + H+ [cytosol]

374. Cytidine diffusion extracellular to periplasm
   Cytidine [extracellular space] ⇌ Cytidine [periplasm]

375. Cytidine Transport in via Proton Symport, Reversible, periplasmatic
   Cytidine [periplasm] + H+ [periplasm] ⇌ Cytidine [cytosol] + H+ [cytosol]

376. Deaminated Amiodarone Glucuronide (M14) diffusion extracellular to periplasm
   Deaminated Amiodarone Glucuronide (M14) [extracellular space] ⇌ Deaminated Amiodarone Glucuronide (M14) [periplasm]

377. Glucuronate transport in via proton symport Deaminated Amiodarone Glucuronide (M14), periplasmatic
   Deaminated Amiodarone Glucuronide (M14) [periplasm] + H+ [periplasm] → Deaminated Amiodarone Glucuronide (M14) [cytosol] + H+ [cytosol]

378. beta-glucuronidase reaction product export Deaminated Amiodarone (M5), periplasmatic
   Deaminated Amiodarone (M5) [cytosol] → Deaminated Amiodarone (M5) [periplasm]

379. Deaminated Amiodarone (M5) diffusion extracellular to periplasm
   Deaminated Amiodarone (M5) [extracellular space] ⇌ Deaminated Amiodarone (M5) [periplasm]

380. 2-deoxyadenosine diffusion extracellular to periplasm
   2-deoxyadenosine [extracellular space] ⇌ 2-deoxyadenosine [periplasm]

381. deoxyadenosine transport in via proton symport reversible, periplasmatic
   2-deoxyadenosine [periplasm] + H+ [periplasm] ⇌ 2-deoxyadenosine [cytosol] + H+ [cytosol]

382. Diclofenac Acyl Glucuronide diffusion extracellular to periplasm
   Diclofenac Acyl Glucuronide [extracellular space] ⇌ Diclofenac Acyl Glucuronide [periplasm]

383. Glucuronate transport in via proton symport Diclofenac Acyl Glucuronide, periplasmatic
   Diclofenac Acyl Glucuronide [periplasm] + H+ [periplasm] → Diclofenac Acyl Glucuronide [cytosol] + H+ [cytosol]

384. beta-glucuronidase reaction product export Diclofenac, periplasmatic
   Diclofenac [cytosol] → Diclofenac [periplasm]

385. Diclofenac diffusion extracellular to periplasm
   Diclofenac [extracellular space] ⇌ Diclofenac [periplasm]

386. deoxycholic acid diffusion extracellular to periplasm
   deoxycholic acid [extracellular space] ⇌ deoxycholic acid [periplasm]

387. Deoxycytidine diffusion extracellular to periplasm
   Deoxycytidine [extracellular space] ⇌ Deoxycytidine [periplasm]

388. deoxycytidine transport in via proton symport reversible, periplasmatic
   Deoxycytidine [periplasm] + H+ [periplasm] ⇌ Deoxycytidine [cytosol] + H+ [cytosol]

389. Di-N-Desethylamiodarone Glucuronide Conjugate (DDEA_Glc)  diffusion extracellular to periplasm
   Di-N-Desethylamiodarone Glucuronide Conjugate (DDEA_Glc) [extracellular space] ⇌ Di-N-Desethylamiodarone Glucuronide Conjugate (DDEA_Glc) [periplasm]

390. Glucuronate transport in via proton symport Di-N-Desethylamiodarone Glucuronide Conjugate (DDEA_Glc), periplasmatic
   Di-N-Desethylamiodarone Glucuronide Conjugate (DDEA_Glc) [periplasm] + H+ [periplasm] → Di-N-Desethylamiodarone Glucuronide Conjugate (DDEA_Glc) [cytosol] + H+ [cytosol]

391. beta-glucuronidase reaction product export Di-N-Desethylamiodarone (DDEA), periplasmatic
   Di-N-Desethylamiodarone (DDEA) [cytosol] → Di-N-Desethylamiodarone (DDEA) [periplasm]

392. Di-N-Desethylamiodarone (DDEA)  diffusion extracellular to periplasm
   Di-N-Desethylamiodarone (DDEA) [extracellular space] ⇌ Di-N-Desethylamiodarone (DDEA) [periplasm]

393. Desmethylastemozole Glucuronide diffusion extracellular to periplasm
   Desmethylastemozole Glucuronide [extracellular space] ⇌ Desmethylastemozole Glucuronide [periplasm]

394. Glucuronate transport in via proton symport Desmethylastemozole Glucuronide, periplasmatic
   Desmethylastemozole Glucuronide [periplasm] + H+ [periplasm] → Desmethylastemozole Glucuronide [cytosol] + H+ [cytosol]

395. beta-glucuronidase reaction product export Desmethylastemizole, periplasmatic
   Desmethylastemizole [cytosol] → Desmethylastemizole [periplasm]

396. Desmethylastemizole diffusion extracellular to periplasm
   Desmethylastemizole [extracellular space] ⇌ Desmethylastemizole [periplasm]

397. Gemcitabine diffusion extracellular to periplasm
   Gemcitabine [extracellular space] ⇌ Gemcitabine [periplasm]

398. Cytidine Deaminase (Gemcitabine), periplasmatic
   Gemcitabine + H2O + H+ → 2,2-Difluorodeoxyuridine + Ammonium  (periplasm)

399. 2,2-Difluorodeoxyuridine diffusion extracellular to periplasm
   2,2-Difluorodeoxyuridine [extracellular space] ⇌ 2,2-Difluorodeoxyuridine [periplasm]

400. glycochenodeoxycholate diffusion extracellular to periplasm
   glycochenodeoxycholate [extracellular space] ⇌ glycochenodeoxycholate [periplasm]

401. Deoxyguanosine diffusion extracellular to periplasm
   Deoxyguanosine [extracellular space] ⇌ Deoxyguanosine [periplasm]

402. deoxyguanosine transport in via proton symport, periplasmatic
   Deoxyguanosine [periplasm] + H+ [periplasm] → Deoxyguanosine [cytosol] + H+ [cytosol]

403. 5,6-Dihydro-5-fluorouracil diffusion extracellular to periplasm
   5,6-Dihydro-5-fluorouracil [extracellular space] ⇌ 5,6-Dihydro-5-fluorouracil [periplasm]

404. 5,6-Dihydro 5-Fluoro Uracil Transport via Faciliated Diffusion, periplasmatic
   5,6-Dihydro-5-fluorouracil [periplasm] ⇌ 5,6-Dihydro-5-fluorouracil [cytosol]

405. Digoxin 16-Glucuronide diffusion extracellular to periplasm
   Digoxin 16-Glucuronide [extracellular space] ⇌ Digoxin 16-Glucuronide [periplasm]

406. Glucuronate transport in via proton symport Digoxin 16-Glucuronide, periplasmatic
   Digoxin 16-Glucuronide [periplasm] + H+ [periplasm] → Digoxin 16-Glucuronide [cytosol] + H+ [cytosol]

407. beta-glucuronidase reaction product export Digoxin, periplasmatic
   Digoxin [cytosol] → Digoxin [periplasm]

408. Digoxin diffusion extracellular to periplasm
   Digoxin [extracellular space] ⇌ Digoxin [periplasm]

409. Deoxyinosine diffusion extracellular to periplasm
   Deoxyinosine [extracellular space] ⇌ Deoxyinosine [periplasm]

410. deoxyinosine transport in via proton symport, periplasmatic
   Deoxyinosine [periplasm] + H+ [periplasm] → Deoxyinosine [cytosol] + H+ [cytosol]

411. Deleobuvir Glucuronide diffusion extracellular to periplasm
   Deleobuvir Glucuronide [extracellular space] ⇌ Deleobuvir Glucuronide [periplasm]

412. Glucuronate transport in via proton symport Deleobuvir Glucuronide, periplasmatic
   Deleobuvir Glucuronide [periplasm] + H+ [periplasm] → Deleobuvir Glucuronide [cytosol] + H+ [cytosol]

413. beta-glucuronidase reaction product export Deleobuvir, periplasmatic
   Deleobuvir [cytosol] → Deleobuvir [periplasm]

414. Deleobuvir diffusion extracellular to periplasm
   Deleobuvir [extracellular space] ⇌ Deleobuvir [periplasm]

415. Dimethylamine diffusion extracellular to periplasm
   Dimethylamine [extracellular space] ⇌ Dimethylamine [periplasm]

416. Dimethylamine transport via proton symport, reversible, periplasmatic
   Dimethylamine [periplasm] + H+ [periplasm] ⇌ Dimethylamine [cytosol] + H+ [cytosol]

417. Dimethyl sulfoxide diffusion extracellular to periplasm
   Dimethyl sulfoxide [extracellular space] ⇌ Dimethyl sulfoxide [periplasm]

418. Dimethyl sulfide diffusion extracellular to periplasm
   Dimethyl sulfide [extracellular space] ⇌ Dimethyl sulfide [periplasm]

419. beta-glucuronidase reaction product export 5-O-Desmethyl Donepezil, periplasmatic
   5-O-Desmethyl Donepezil [cytosol] → 5-O-Desmethyl Donepezil [periplasm]

420. 5-O-Desmethyl Donepezil diffusion extracellular to periplasm
   5-O-Desmethyl Donepezil [extracellular space] ⇌ 5-O-Desmethyl Donepezil [periplasm]

421. beta-glucuronidase reaction product export 6-O-Desmethyldonepezil, periplasmatic
   6-O-Desmethyldonepezil [cytosol] → 6-O-Desmethyldonepezil [periplasm]

422. 6-O-Desmethyldonepezil diffusion extracellular to periplasm
   6-O-Desmethyldonepezil [extracellular space] ⇌ 6-O-Desmethyldonepezil [periplasm]

423. Donepezil Metabolite M11 diffusion extracellular to periplasm
   Donepezil Metabolite M11 [extracellular space] ⇌ Donepezil Metabolite M11 [periplasm]

424. Glucuronate transport in via proton symport Donepezil Metabolite M11, periplasmatic
   Donepezil Metabolite M11 [periplasm] + H+ [periplasm] → Donepezil Metabolite M11 [cytosol] + H+ [cytosol]

425. Donepezil Metabolite M12 diffusion extracellular to periplasm
   Donepezil Metabolite M12 [extracellular space] ⇌ Donepezil Metabolite M12 [periplasm]

426. Glucuronate transport in via proton symport Donepezil Metabolite M12, periplasmatic
   Donepezil Metabolite M12 [periplasm] + H+ [periplasm] → Donepezil Metabolite M12 [cytosol] + H+ [cytosol]

427. Donepezil Metabolite M13 diffusion extracellular to periplasm
   Donepezil Metabolite M13 [extracellular space] ⇌ Donepezil Metabolite M13 [periplasm]

428. Glucuronate transport in via proton symport Donepezil Metabolite M13, periplasmatic
   Donepezil Metabolite M13 [periplasm] + H+ [periplasm] → Donepezil Metabolite M13 [cytosol] + H+ [cytosol]

429. Donepezil Metabolite M14 diffusion extracellular to periplasm
   Donepezil Metabolite M14 [extracellular space] ⇌ Donepezil Metabolite M14 [periplasm]

430. Glucuronate transport in via proton symport Donepezil Metabolite M14, periplasmatic
   Donepezil Metabolite M14 [periplasm] + H+ [periplasm] → Donepezil Metabolite M14 [cytosol] + H+ [cytosol]

431. beta-glucuronidase reaction product export Donepezil Metabolite M9, periplasmatic
   Donepezil Metabolite M9 [cytosol] → Donepezil Metabolite M9 [periplasm]

432. Donepezil Metabolite M9 diffusion extracellular to periplasm
   Donepezil Metabolite M9 [extracellular space] ⇌ Donepezil Metabolite M9 [periplasm]

433. Etravarine Dihydroxylated Glucuronide diffusion extracellular to periplasm
   Etravarine Dihydroxylated Glucuronide [extracellular space] ⇌ Etravarine Dihydroxylated Glucuronide [periplasm]

434. Glucuronate transport in via proton symport Etravarine Dihydroxylated Glucuronide, periplasmatic
   Etravarine Dihydroxylated Glucuronide [periplasm] + H+ [periplasm] → Etravarine Dihydroxylated Glucuronide [cytosol] + H+ [cytosol]

435. beta-glucuronidase reaction product export Etravarine Dihydroxylated (M4  M5  M6), periplasmatic
   Etravarine Dihydroxylated (M4, M5, M6) [cytosol] → Etravarine Dihydroxylated (M4, M5, M6) [periplasm]

436. Etravarine Dihydroxylated (M4, M5, M6) diffusion extracellular to periplasm
   Etravarine Dihydroxylated (M4, M5, M6) [extracellular space] ⇌ Etravarine Dihydroxylated (M4, M5, M6) [periplasm]

437. Dihydroxyvoriconazole Glucuronide diffusion extracellular to periplasm
   Dihydroxyvoriconazole Glucuronide [extracellular space] ⇌ Dihydroxyvoriconazole Glucuronide [periplasm]

438. Glucuronate transport in via proton symport Dihydroxyvoriconazole Glucuronide, periplasmatic
   Dihydroxyvoriconazole Glucuronide [periplasm] + H+ [periplasm] → Dihydroxyvoriconazole Glucuronide [cytosol] + H+ [cytosol]

439. beta-glucuronidase reaction product export Dihydroxyvoriconazole, periplasmatic
   Dihydroxyvoriconazole [cytosol] → Dihydroxyvoriconazole [periplasm]

440. Dihydroxyvoriconazole diffusion extracellular to periplasm
   Dihydroxyvoriconazole [extracellular space] ⇌ Dihydroxyvoriconazole [periplasm]

441. 2-deoxy-D-ribose diffusion extracellular to periplasm
   2-deoxy-D-ribose [extracellular space] ⇌ 2-deoxy-D-ribose [periplasm]

442. Deoxyribose transport via ABC system, periplasmatic
   ATP [cytosol] + 2-deoxy-D-ribose [periplasm] + H2O [cytosol] → ADP [cytosol] + 2-deoxy-D-ribose [cytosol] + H+ [cytosol] + phosphate [cytosol]

443. Deoxyuridine diffusion extracellular to periplasm
   Deoxyuridine [extracellular space] ⇌ Deoxyuridine [periplasm]

444. deoxyuridine transport in via proton symport, periplasmatic
   Deoxyuridine [periplasm] + H+ [periplasm] → Deoxyuridine [cytosol] + H+ [cytosol]